IJN1463EXP_duplicated (brsynth/damn_library): glycerol degradation I
Organism: Pseudomonas putida KT2440
1 reaction.
The model file names no subsystems; reactions are grouped by the subsystem or pathway that their identifiers have in BiGG, VMH, KEGG or MetaCyc, so a group may be only a fragment of its pathway.

Boundary reactions, extracellular space, leaves the system: Glycerol.